Fructose and mannose metabolism in Klebsiella pneumoniae subsp pneumoniae KPNIH2
Subsystem of AGORA2 Klebsiella pneumoniae subsp pneumoniae KPNIH2, a genome-scale metabolic model of Klebsiella pneumoniae subsp pneumoniae KPNIH2, version 2.01. It holds 28 reactions and 64 genes.
Reactions are grouped by the subsystem they have in other AGORA2 strains.

1. ATP:D-allose 6-phosphotransferase
   D-Allose + ATP <-> ADP + D-Allose 6-phosphate + H+  (cytoplasm)
   Genes: WP_004150816.1

2. alpha-D-mannosyl-3-phosphoglycerate phosphohydrolase
   2-(alpha-D-Mannosyl)-3-phosphoglycerate + H2O <-> H+ + 2(alpha-D-Mannosyl)-D-glycerate + phosphate  (cytoplasm)
   Genes: WP_002895164.1

3. D-Fructose 2-phosphate phosphatase
   beta-D-Fructose 2-phosphate + H2O <-> D-Fructose + H+ + phosphate  (cytoplasm)
   Genes: WP_002911505.1

4. Hexokinase (D-Fructose:ATP), EC 2.7.1.1, 2.7.1.4
   ATP + D-Fructose -> ADP + D-Fructose 6-phosphate + H+  (cytoplasm)
   KEGG R00867; MetaNetX MNXR100614

5. ADP:D-fructose-6-phosphate 1-phosphotransferase
   ADP + D-Fructose 6-phosphate <-> AMP + D-Fructose 1,6-bisphosphate + H+  (cytoplasm)
   Genes: KPNIH2_RS15640 or WP_002882537.1 or KPNIH2_RS22200 or KPNIH2_RS17985 or WP_004153884.1 or WP_002886941.1 or KPNIH2_RS24995

6. mannitol-1-phosphate 5-dehydrogenase, EC 1.1.1.17
   D-Mannitol 1-phosphate + NAD+ <-> D-Fructose 6-phosphate + H+ + NADH  (cytoplasm)
   Genes: KPNIH2_RS06170 or WP_004152045.1 or KPNIH2_RS06170 or WP_004152045.1
   MetaNetX MNXR83262

7. Mannose-6-Phosphate Isomerase, EC 5.3.1.8
   D-Mannose 6-phosphate <-> D-Fructose 6-phosphate  (cytoplasm)
   Genes: WP_002903312.1 or KPNIH2_RS16310 or KPNIH2_RS15270
   KEGG R01819; MetaNetX MNXR101382

8. sorbitol-6-phosphate dehydrogenase, EC 1.1.1.140
   NAD+ + D-Sorbitol 6-phosphate <-> D-Fructose 6-phosphate + H+ + NADH  (cytoplasm)
   Genes: WP_002884614.1 or KPNIH2_RS14195 or KPNIH2_RS11700 or KPNIH2_RS14195 or WP_002884614.1 or KPNIH2_RS11700
   MetaNetX MNXR84172

9. Ketohexokinase, EC 2.7.1.3
   ATP + D-Fructose -> ADP + D-Fructose 1-phosphate + H+  (cytoplasm)
   Genes: KPNIH2_RS00760
   Rhea 18148; KEGG R00866; MetaNetX MNXR100936

10. D-Fructose 1-Phosphate D-Glyceraldehyde-3-Phosphate-Lyase, EC 4.1.2.13
   D-Fructose 1-phosphate <-> Dihydroxyacetone phosphate + D-Glyceraldehyde  (cytoplasm)
   Genes: KPNIH2_RS22195 or KPNIH2_RS20065
   Rhea 30854; KEGG R02568; MetaNetX MNXR99460

11. L-fuculose 1-phosphate aldolase, EC 4.1.2.17
   L-Fuculose 1-phosphate <-> Dihydroxyacetone phosphate + (S)-lactaldehyde  (cytoplasm)
   Genes: KPNIH2_RS13630 or KPNIH2_RS23955
   MetaNetX MNXR82812

12. Rhamnulose-1-phosphate aldolase, EC 4.1.2.19
   L-Rhamnulose 1-phosphate <-> Dihydroxyacetone phosphate + (S)-lactaldehyde  (cytoplasm)
   Genes: WP_002882882.1 or KPNIH2_RS09640
   MetaNetX MNXR84117

13. Triokinase, EC 2.7.1.28
   ATP + D-Glyceraldehyde -> ADP + Glyceraldehyde 3-phosphate + H+  (cytoplasm)
   Genes: KPNIH2_RS13750 or KPNIH2_RS15445 or WP_002915222.1 or WP_002904836.1
   KEGG R01059; MetaNetX MNXR104940

14. D-mannitol dehydrogenase, EC 1.1.1.67, 1.1.1.11
   D-Mannitol + NAD+ <-> D-Fructose + H+ + NADH  (cytoplasm)
   Genes: WP_002912678.1 or KPNIH2_RS27635
   MetaNetX MNXR79224

15. xylose isomerase, EC 5.3.1.5
   D-glucose <-> D-Fructose  (cytoplasm)
   Genes: KPNIH2_RS05115 or KPNIH2_RS06245 or WP_002891476.1 or WP_002922139.1 or WP_002914200.1 or WP_002923185.1 or KPNIH2_RS11730 or WP_002884631.1
   MetaNetX MNXR93649

16. ATP:erythritol 4-phosphotransferase
   ATP + Erythritol <-> ADP + D-Erythritol 4-phosphate  (cytoplasm)
   Genes: WP_002922944.1 or KPNIH2_RS17310

17. Fructose-2, 6-Bisphosphate 2-Phosphatase, EC 3.1.3.46
   beta-D-fructofuranose 2,6-bisphosphate(4-) + H2O -> D-Fructose 6-phosphate + phosphate  (cytoplasm)
   Genes: KPNIH2_RS22760 or KPNIH2_RS09515
   KEGG R02731; MetaNetX MNXR99466

18. L-fucose isomerase, EC 5.3.1.25
   L-fucose <-> L-fuculose  (cytoplasm)
   Genes: WP_002915510.1 or KPNIH2_RS13620
   MetaNetX MNXR2192

19. L-fuculokinase, EC 2.7.1.51
   ATP + L-fuculose -> ADP + L-Fuculose 1-phosphate + H+  (cytoplasm)
   Genes: WP_004151082.1 or KPNIH2_RS13615
   MetaNetX MNXR2193

20. Fucokinase, EC 2.7.1.52
   ATP + L-fucose -> ADP + L-Fucose 1-phosphate + H+  (cytoplasm)
   Genes: WP_002917970.1 or WP_002912941.1 or KPNIH2_RS27360
   MetaNetX MNXR99595

21. Hexokinase (D-Mannose:ATP), EC 2.7.1.1, 2.7.1.7
   ATP + D-Mannose -> ADP + H+ + D-Mannose 6-phosphate  (cytoplasm)
   Rhea 11031; KEGG R01326; MetaNetX MNXR95795

22. Alpha-galactosidase (EC 3.2.1.22)
   H2O + mannotriose (beta-1,4) <-> D-Galactose + Melibiose  (cytoplasm)
   Genes: KPNIH2_RS12205 or WP_004151861.1 or KPNIH2_RS09680
   MetaNetX MNXR79744

23. L-rhamnose isomerase, EC 5.3.1.14
   L-Rhamnose <-> L-Rhamnulose  (cytoplasm)
   Genes: WP_004150375.1 or KPNIH2_RS09635 or WP_004150375.1 or KPNIH2_RS09635
   MetaNetX MNXR4630

24. rhamnulokinase, EC 2.7.1.5
   ATP + L-Rhamnulose -> ADP + H+ + L-Rhamnulose 1-phosphate  (cytoplasm)
   Genes: WP_002882885.1 or KPNIH2_RS09630
   MetaNetX MNXR4631

25. D-Sorbitol Dehydrogenase (D-Fructose Producing), EC 1.1.1.14, 1.1.1.15
   NAD+ + D-glucitol -> D-Fructose + H+ + NADH  (cytoplasm)
   KEGG R00875; MetaNetX MNXR104283

26. D-Sorbitol oxidoreductase
   NADP+ + D-glucitol <-> H+ + NADPH + L-Sorbose  (cytoplasm)

27. salicylaldehyde:NAD+ oxidoreductase
   H2O + NAD+ + Salicylaldehyde <-> 2 H+ + NADH + Salicylic acid, o-Hydroxybenzoic acid  (cytoplasm)
   Genes: WP_002905425.1 or WP_002913227.1 or WP_002920570.1 or KPNIH2_RS09065 or KPNIH2_RS19395

28. L-sorbose 1-phosphate reductase, EC 1.1.1.-
   NADPH + L-Sorbose 1-phosphate <-> NADP+ + D-Sorbitol 6-phosphate  (cytoplasm)
   Genes: WP_002884587.1 or KPNIH2_RS11675
   MetaNetX MNXR59462